Transport in an organism or community that the file does not name (part 1 of 2)
Subsystem of GCF_001406695.1 (pascalaldo/bigg_models_data), a genome-scale metabolic model of an organism or community that the file does not name. It holds 145 reactions and 174 genes.
The model file names no subsystems; reactions are grouped by the subsystem or pathway that their identifiers have in BiGG, VMH, KEGG or MetaCyc, so a group may be only a fragment of its pathway.

1. 2  hydroxymethyl phenol transport inout via proton symport
   2 Hydroxymethyl phenol [extracellular space] + H+ [extracellular space] <-> 2 Hydroxymethyl phenol [cytosol] + H+ [cytosol]

2. 2 Phosphoglycolate transport inout via proton symport
   2-Phosphoglycolate [extracellular space] + H+ [extracellular space] <-> 2-Phosphoglycolate [cytosol] + H+ [cytosol]

3. N-Acetyl-D-glucosamine transport via PEP:Pyr PTS
   N-Acetyl-D-glucosamine [extracellular space] + Phosphoenolpyruvate [cytosol] -> N-Acetyl-D-glucosamine 6-phosphate [cytosol] + Pyruvate [cytosol]
   Genes: CLOINNGCF_001406695_01470 or (CLOINNGCF_001406695_09395 and CLOINNGCF_001406695_14885) or (CLOINNGCF_001406695_09395 and CLOINNGCF_001406695_12895 and CLOINNGCF_001406695_14885)

4. Galactose transport via PTS
   D-Galactose [extracellular space] + Phosphoenolpyruvate [cytosol] <-> D-Galactose 6-phosphate [cytosol] + Pyruvate [cytosol]
   Genes: CLOINNGCF_001406695_09395 and CLOINNGCF_001406695_14885

5. Lactose transport via PEP:Pyr PTS
   Lactose [extracellular space] + Phosphoenolpyruvate [cytosol] <-> Lactose-6-phosphate [cytosol] + Pyruvate [cytosol]

6. Dipeptide transport via ABC system ala-gln
   Ala-Gln [extracellular space] + ATP [cytosol] + H2O [cytosol] -> ADP [cytosol] + Ala-Gln [cytosol] + H+ [cytosol] + Phosphate [cytosol]

7. Dipeptide transport via ABC system ala-gly
   L-alanylglycine [extracellular space] + ATP [cytosol] + H2O [cytosol] -> ADP [cytosol] + L-alanylglycine [cytosol] + H+ [cytosol] + Phosphate [cytosol]

8. Dipeptide transport via ABC system ala-his
   Ala-His [extracellular space] + ATP [cytosol] + H2O [cytosol] -> ADP [cytosol] + Ala-His [cytosol] + H+ [cytosol] + Phosphate [cytosol]

9. Dipeptide transport via ABC system ala-leu
   Ala-Leu [extracellular space] + ATP [cytosol] + H2O [cytosol] -> ADP [cytosol] + Ala-Leu [cytosol] + H+ [cytosol] + Phosphate [cytosol]

10. Dipeptide transport via ABC system ala-thr
   Ala-L-Thr-L [extracellular space] + ATP [cytosol] + H2O [cytosol] -> ADP [cytosol] + Ala-L-Thr-L [cytosol] + H+ [cytosol] + Phosphate [cytosol]

11. L-alanine transport via ABC system
   L-Alanine [extracellular space] + ATP [cytosol] + H2O [cytosol] -> ADP [cytosol] + L-Alanine [cytosol] + H+ [cytosol] + Phosphate [cytosol]
   Genes: CLOINNGCF_001406695_05515 or CLOINNGCF_001406695_05520 or CLOINNGCF_001406695_16520 or (CLOINNGCF_001406695_17930 and CLOINNGCF_001406695_17935 and CLOINNGCF_001406695_17940 and CLOINNGCF_001406695_17945 and CLOINNGCF_001406695_17950)

12. AMP transport inout via proton symport
   AMP [extracellular space] + H+ [extracellular space] -> AMP [cytosol] + H+ [cytosol]

13. Arbutin transport via PEPPyr PTS
   Arbutin [extracellular space] + Phosphoenolpyruvate [cytosol] -> Arbutin 6-phosphate [cytosol] + Pyruvate [cytosol]
   Genes: CLOINNGCF_001406695_02555 or (CLOINNGCF_001406695_09395 and CLOINNGCF_001406695_14885) or (CLOINNGCF_001406695_09395 and CLOINNGCF_001406695_13155 and CLOINNGCF_001406695_14885)

14. L-arabinose transport via ABC system, EC 3.6.3.17
   L-Arabinose [extracellular space] + ATP [cytosol] + H2O [cytosol] -> ADP [cytosol] + L-Arabinose [cytosol] + H+ [cytosol] + Phosphate [cytosol]
   Genes: CLOINNGCF_001406695_02005 and CLOINNGCF_001406695_02010

15. L-arabinose transport via proton symport
   L-Arabinose [extracellular space] + H+ [extracellular space] -> L-Arabinose [cytosol] + H+ [cytosol]
   Genes: CLOINNGCF_001406695_01715

16. L arginine phosphate transport inout via proton symport
   L Arginine phosphate [extracellular space] + H+ [extracellular space] <-> L Arginine phosphate [cytosol] + H+ [cytosol]

17. L-ascorbate transport via PEP:Pyr PTS
   L-Ascorbate [extracellular space] + Phosphoenolpyruvate [cytosol] -> L-ascorbate-6-phosphate [cytosol] + Pyruvate [cytosol]
   Genes: CLOINNGCF_001406695_07705 and CLOINNGCF_001406695_07710 and CLOINNGCF_001406695_09395 and CLOINNGCF_001406695_14885

18. L-aspartate transport via ABC system, EC 3.6.3.21
   L-Aspartate [extracellular space] + ATP [cytosol] + H2O [cytosol] -> ADP [cytosol] + L-Aspartate [cytosol] + H+ [cytosol] + Phosphate [cytosol]
   Genes: CLOINNGCF_001406695_05515 or CLOINNGCF_001406695_05520 or CLOINNGCF_001406695_16520 or (CLOINNGCF_001406695_12220 and CLOINNGCF_001406695_16515)

19. Biotin ABC transporter
   ATP [cytosol] + Biotin [extracellular space] + H2O [cytosol] -> ADP [cytosol] + Biotin [cytosol] + H+ [cytosol] + Phosphate [cytosol]
   Genes: CLOINNGCF_001406695_05480 and CLOINNGCF_001406695_13125 and CLOINNGCF_001406695_13130 and CLOINNGCF_001406695_13135

20. Calcium efflux  via ABC system, EC 3.6.3.8
   ATP [cytosol] + Calcium [cytosol] + H2O [cytosol] -> ADP [cytosol] + Calcium [extracellular space] + H+ [cytosol] + Phosphate [cytosol]
   Genes: CLOINNGCF_001406695_07425

21. Cadmium transport out via ABC system, EC 3.6.3.3, 3.6.3.46
   ATP [cytosol] + Cadmium [cytosol] + H2O [cytosol] -> ADP [cytosol] + Cadmium [extracellular space] + H+ [cytosol] + Phosphate [cytosol]
   Genes: CLOINNGCF_001406695_08980

22. Choline sulfate transport in via ABC system
   ATP [cytosol] + Choline sulfate [extracellular space] + H2O [cytosol] -> ADP [cytosol] + Choline sulfate [cytosol] + H+ [cytosol] + Phosphate [cytosol]
   Genes: (CLOINNGCF_001406695_03805 and CLOINNGCF_001406695_03815) or (CLOINNGCF_001406695_03805 and CLOINNGCF_001406695_06285)

23. CMP transport inout via proton symport
   CMP [extracellular space] + H+ [extracellular space] -> CMP [cytosol] + H+ [cytosol]

24. L-carnitine transport via ABC system
   ATP [cytosol] + L-Carnitine [extracellular space] + H2O [cytosol] -> ADP [cytosol] + L-Carnitine [cytosol] + H+ [cytosol] + Phosphate [cytosol]
   Genes: (CLOINNGCF_001406695_03805 and CLOINNGCF_001406695_03815) or (CLOINNGCF_001406695_03805 and CLOINNGCF_001406695_06285)

25. L-cysteine transport via ABC system, EC 3.6.3.21
   ATP [cytosol] + L-Cysteine [extracellular space] + H2O [cytosol] -> ADP [cytosol] + L-Cysteine [cytosol] + H+ [cytosol] + Phosphate [cytosol]
   Genes: CLOINNGCF_001406695_05515 or CLOINNGCF_001406695_05520 or CLOINNGCF_001406695_06165 or CLOINNGCF_001406695_16520

26. D-alanine transport via proton symport
   D-Alanine [extracellular space] + H+ [extracellular space] -> D-Alanine [cytosol] + H+ [cytosol]
   Genes: CLOINNGCF_001406695_05665 or CLOINNGCF_001406695_09000

27. Dodecanoate transport via proton symport
   Dodecanoate (n-C12:0) [periplasm] + H+ [periplasm] -> Dodecanoate (n-C12:0) [cytosol] + H+ [cytosol]

28. Dipeptide transport via ABC system  ala asp
   Ala L asp L [extracellular space] + ATP [cytosol] + H2O [cytosol] -> ADP [cytosol] + Ala L asp L [cytosol] + H+ [cytosol] + Phosphate [cytosol]
   Genes: CLOINNGCF_001406695_17850 and CLOINNGCF_001406695_17910 and CLOINNGCF_001406695_17915 and CLOINNGCF_001406695_17920

29. Dipeptide transport via ABC system  gly glu
   ATP [cytosol] + Gly glu L [extracellular space] + H2O [cytosol] -> ADP [cytosol] + Gly glu L [cytosol] + H+ [cytosol] + Phosphate [cytosol]
   Genes: CLOINNGCF_001406695_17850 and CLOINNGCF_001406695_17910 and CLOINNGCF_001406695_17915 and CLOINNGCF_001406695_17920

30. Dipeptide transport via ABC system  met ala
   ATP [cytosol] + H2O [cytosol] + Met L ala L C8H16N2O3S [extracellular space] -> ADP [cytosol] + H+ [cytosol] + Met L ala L C8H16N2O3S [cytosol] + Phosphate [cytosol]
   Genes: CLOINNGCF_001406695_17850 and CLOINNGCF_001406695_17910 and CLOINNGCF_001406695_17915 and CLOINNGCF_001406695_17920

31. Dipeptide transport via ABC system  gly asp
   ATP [cytosol] + Gly asp L [extracellular space] + H2O [cytosol] -> ADP [cytosol] + Gly asp L [cytosol] + H+ [cytosol] + Phosphate [cytosol]
   Genes: CLOINNGCF_001406695_17850 and CLOINNGCF_001406695_17910 and CLOINNGCF_001406695_17915 and CLOINNGCF_001406695_17920

32. Dipeptide transport via ABC system  gly pro L
   ATP [cytosol] + Gly pro L C7H12N2O3 [extracellular space] + H2O [cytosol] -> ADP [cytosol] + Gly pro L C7H12N2O3 [cytosol] + H+ [cytosol] + Phosphate [cytosol]
   Genes: CLOINNGCF_001406695_17850 and CLOINNGCF_001406695_17910 and CLOINNGCF_001406695_17915 and CLOINNGCF_001406695_17920

33. Dipeptide transport via ABC system  cgly
   ATP [cytosol] + Cys Gly [extracellular space] + H2O [cytosol] -> ADP [cytosol] + Cys Gly [cytosol] + H+ [cytosol] + Phosphate [cytosol]
   Genes: CLOINNGCF_001406695_17850 and CLOINNGCF_001406695_17910 and CLOINNGCF_001406695_17915 and CLOINNGCF_001406695_17920

34. Dipeptide transport via ABC system  ala glu
   Ala L glu L [extracellular space] + ATP [cytosol] + H2O [cytosol] -> ADP [cytosol] + Ala L glu L [cytosol] + H+ [cytosol] + Phosphate [cytosol]
   Genes: CLOINNGCF_001406695_17850 and CLOINNGCF_001406695_17910 and CLOINNGCF_001406695_17915 and CLOINNGCF_001406695_17920

35. Dipeptide transport via ABC system  gly asn
   ATP [cytosol] + Gly asn L [extracellular space] + H2O [cytosol] -> ADP [cytosol] + Gly asn L [cytosol] + H+ [cytosol] + Phosphate [cytosol]
   Genes: CLOINNGCF_001406695_17850 and CLOINNGCF_001406695_17910 and CLOINNGCF_001406695_17915 and CLOINNGCF_001406695_17920

36. D-serine transport via proton symport
   H+ [extracellular space] + D-Serine [extracellular space] -> H+ [cytosol] + D-Serine [cytosol]
   Genes: CLOINNGCF_001406695_09000

37. DTMP transport inout via proton symport
   DTMP [extracellular space] + H+ [extracellular space] -> DTMP [cytosol] + H+ [cytosol]

38. Iron (II) transport via ABC system
   ATP [cytosol] + Fe2+ [extracellular space] + H2O [cytosol] -> ADP [cytosol] + Fe2+ [cytosol] + H+ [cytosol] + Phosphate [cytosol]
   Genes: CLOINNGCF_001406695_06630 or CLOINNGCF_001406695_10585 or CLOINNGCF_001406695_12165 or CLOINNGCF_001406695_14120 or (CLOINNGCF_001406695_06630 and CLOINNGCF_001406695_06635)

39. Iron (III) transport via ABC system, EC 3.6.3.30
   ATP [cytosol] + Iron (Fe3+) [extracellular space] + H2O [cytosol] -> ADP [cytosol] + Iron (Fe3+) [cytosol] + H+ [cytosol] + Phosphate [cytosol]
   Genes: CLOINNGCF_001406695_08450 or CLOINNGCF_001406695_08455 or CLOINNGCF_001406695_08460 or CLOINNGCF_001406695_13090 or (CLOINNGCF_001406695_08450 and CLOINNGCF_001406695_08455) or (CLOINNGCF_001406695_08450 and CLOINNGCF_001406695_08460) or (CLOINNGCF_001406695_08455 and CLOINNGCF_001406695_08460) or (CLOINNGCF_001406695_08450 and CLOINNGCF_001406695_08455 and CLOINNGCF_001406695_08460)

40. Iron  III  dicitrate transport via ABC system
   ATP [cytosol] + 2 Citrate [extracellular space] + Iron (Fe3+) [extracellular space] + H2O [cytosol] -> ADP [cytosol] + 2 Citrate [cytosol] + Iron (Fe3+) [cytosol] + H+ [cytosol] + Phosphate [cytosol]
   Genes: CLOINNGCF_001406695_08450 or CLOINNGCF_001406695_08460 or (CLOINNGCF_001406695_08450 and CLOINNGCF_001406695_08460)

41. D-fructose transport via PEP:Pyr PTS
   D-Fructose [extracellular space] + Phosphoenolpyruvate [cytosol] -> D-Fructose 1-phosphate [cytosol] + Pyruvate [cytosol]
   Genes: CLOINNGCF_001406695_03710 or CLOINNGCF_001406695_13855 or CLOINNGCF_001406695_14565 or (CLOINNGCF_001406695_03410 and CLOINNGCF_001406695_03415) or (CLOINNGCF_001406695_05445 and CLOINNGCF_001406695_07735) or (CLOINNGCF_001406695_15385 and CLOINNGCF_001406695_15390) or (CLOINNGCF_001406695_00145 and CLOINNGCF_001406695_09395 and CLOINNGCF_001406695_14885) or (CLOINNGCF_001406695_06680 and CLOINNGCF_001406695_20285 and CLOINNGCF_001406695_20290) or (CLOINNGCF_001406695_09395 and CLOINNGCF_001406695_12175 and CLOINNGCF_001406695_14885) or (CLOINNGCF_001406695_09395 and CLOINNGCF_001406695_12180 and CLOINNGCF_001406695_14885) or (CLOINNGCF_001406695_09395 and CLOINNGCF_001406695_12185 and CLOINNGCF_001406695_14885) or (CLOINNGCF_001406695_09395 and CLOINNGCF_001406695_13855 and CLOINNGCF_001406695_14885) or (CLOINNGCF_001406695_09395 and CLOINNGCF_001406695_14570 and CLOINNGCF_001406695_14885) or (CLOINNGCF_001406695_03060 and CLOINNGCF_001406695_03475 and CLOINNGCF_001406695_12935 and CLOINNGCF_001406695_15080) or (CLOINNGCF_001406695_03160 and CLOINNGCF_001406695_03935 and CLOINNGCF_001406695_13605 and CLOINNGCF_001406695_13610) or (CLOINNGCF_001406695_12260 and CLOINNGCF_001406695_12270 and CLOINNGCF_001406695_12275 and CLOINNGCF_001406695_12280) or (CLOINNGCF_001406695_03165 and CLOINNGCF_001406695_09395 and CLOINNGCF_001406695_12815 and CLOINNGCF_001406695_12825 and CLOINNGCF_001406695_14885)

42. Galactitol transport via PEP:Pyr PTS
   Galactitol [extracellular space] + Phosphoenolpyruvate [cytosol] -> Galactitol 1-phosphate [cytosol] + Pyruvate [cytosol]
   Genes: (CLOINNGCF_001406695_09395 and CLOINNGCF_001406695_14885) or (CLOINNGCF_001406695_00335 and CLOINNGCF_001406695_03300 and CLOINNGCF_001406695_07525) or (CLOINNGCF_001406695_00335 and CLOINNGCF_001406695_15570 and CLOINNGCF_001406695_15580) or (CLOINNGCF_001406695_00340 and CLOINNGCF_001406695_07530 and CLOINNGCF_001406695_15570) or (CLOINNGCF_001406695_00335 and CLOINNGCF_001406695_03300 and CLOINNGCF_001406695_09395 and CLOINNGCF_001406695_14885 and CLOINNGCF_001406695_15570)

43. D-glucosamine transport via PEP:Pyr PTS
   D-Glucosamine [extracellular space] + Phosphoenolpyruvate [cytosol] -> D-Glucosamine 6-phosphate [cytosol] + Pyruvate [cytosol]
   Genes: CLOINNGCF_001406695_13155 or (CLOINNGCF_001406695_09395 and CLOINNGCF_001406695_14885) or (CLOINNGCF_001406695_01470 and CLOINNGCF_001406695_09395 and CLOINNGCF_001406695_14885)

44. D-glucose transport via ABC system, EC 3.6.3.17
   ATP [cytosol] + D-Glucose [extracellular space] + H2O [cytosol] -> ADP [cytosol] + D-Glucose [cytosol] + H+ [cytosol] + Phosphate [cytosol]
   Genes: CLOINNGCF_001406695_01605 or (CLOINNGCF_001406695_02005 and CLOINNGCF_001406695_02010 and CLOINNGCF_001406695_15480)

45. D-glucose transport via PEP:Pyr PTS
   D-Glucose [extracellular space] + Phosphoenolpyruvate [cytosol] -> D-Glucose 6-phosphate [cytosol] + Pyruvate [cytosol]
   Genes: CLOINNGCF_001406695_01460 or CLOINNGCF_001406695_11010 or CLOINNGCF_001406695_12885 or CLOINNGCF_001406695_13155 or (CLOINNGCF_001406695_02555 and CLOINNGCF_001406695_04015) or (CLOINNGCF_001406695_01470 and CLOINNGCF_001406695_09395 and CLOINNGCF_001406695_14885) or (CLOINNGCF_001406695_09395 and CLOINNGCF_001406695_12175 and CLOINNGCF_001406695_14885) or (CLOINNGCF_001406695_09395 and CLOINNGCF_001406695_12180 and CLOINNGCF_001406695_14885) or (CLOINNGCF_001406695_09395 and CLOINNGCF_001406695_12185 and CLOINNGCF_001406695_14885) or (CLOINNGCF_001406695_01470 and CLOINNGCF_001406695_09395 and CLOINNGCF_001406695_12895 and CLOINNGCF_001406695_14885) or (CLOINNGCF_001406695_09395 and CLOINNGCF_001406695_12195 and CLOINNGCF_001406695_12895 and CLOINNGCF_001406695_14885)

46. L-glutamine transport via ABC system, EC 3.6.3.21
   ATP [cytosol] + L-Glutamine [extracellular space] + H2O [cytosol] -> ADP [cytosol] + L-Glutamine [cytosol] + H+ [cytosol] + Phosphate [cytosol]
   Genes: CLOINNGCF_001406695_05515 or CLOINNGCF_001406695_05520 or CLOINNGCF_001406695_06165 or CLOINNGCF_001406695_16520

47. L-glutamate transport via ABC system, EC 3.6.3.21
   ATP [cytosol] + L-Glutamate [extracellular space] + H2O [cytosol] -> ADP [cytosol] + L-Glutamate [cytosol] + H+ [cytosol] + Phosphate [cytosol]
   Genes: CLOINNGCF_001406695_05515 or CLOINNGCF_001406695_05520 or CLOINNGCF_001406695_16520 or (CLOINNGCF_001406695_12220 and CLOINNGCF_001406695_16515)

48. Na+/glutamate symport
   L-Glutamate [extracellular space] + Sodium [extracellular space] -> L-Glutamate [cytosol] + Sodium [cytosol]
   Genes: CLOINNGCF_001406695_13115

49. Glycine betaine transport via ABC system
   ATP [cytosol] + Glycine betaine [extracellular space] + H2O [cytosol] -> ADP [cytosol] + Glycine betaine [cytosol] + H+ [cytosol] + Phosphate [cytosol]
   Genes: CLOINNGCF_001406695_03815 or CLOINNGCF_001406695_19585 or (CLOINNGCF_001406695_03805 and CLOINNGCF_001406695_06285) or (CLOINNGCF_001406695_03815 and CLOINNGCF_001406695_12720 and CLOINNGCF_001406695_12725)

50. Sn-Glycerol 3-phosphate transport via ABC system, EC 3.6.3.20
   ATP [cytosol] + Glycerol 3-phosphate [extracellular space] + H2O [cytosol] -> ADP [cytosol] + Glycerol 3-phosphate [cytosol] + H+ [cytosol] + Phosphate [cytosol]
   Genes: CLOINNGCF_001406695_15480

51. Gly-Cys ABC transporters
   ATP [cytosol] + Gly-Cys [extracellular space] + H2O [cytosol] -> ADP [cytosol] + Gly-Cys [cytosol] + Phosphate [cytosol]

52. Dipeptide transport via ABC system gly-gln
   ATP [cytosol] + Gly-Gln [extracellular space] + H2O [cytosol] -> ADP [cytosol] + Gly-Gln [cytosol] + H+ [cytosol] + Phosphate [cytosol]

53. Tripeptide transport
   ATP [cytosol] + Glycine-glycine-glutamine tripeptide [extracellular space] + H2O [cytosol] -> ADP [cytosol] + Glycine-glycine-glutamine tripeptide [cytosol] + H+ [cytosol] + Phosphate [cytosol]

54. Gly-Leu ABC transporters
   ATP [cytosol] + Gly-Leu [extracellular space] + H2O [cytosol] -> ADP [cytosol] + Gly-Leu [cytosol] + Phosphate [cytosol]

55. Dipeptide transport via ABC system gly-met
   ATP [cytosol] + Gly-Met [extracellular space] + H2O [cytosol] -> ADP [cytosol] + Gly-Met [cytosol] + H+ [cytosol] + Phosphate [cytosol]

56. Gly-Phe ABC transporters
   ATP [cytosol] + Gly-Phe [extracellular space] + H2O [cytosol] -> ADP [cytosol] + Gly-Phe [cytosol] + Phosphate [cytosol]

57. Gly-Try ABC transporters
   ATP [cytosol] + Gly-Tyr [extracellular space] + H2O [cytosol] -> ADP [cytosol] + Gly-Tyr [cytosol] + Phosphate [cytosol]

58. GMP transport inout via proton symport
   GMP [extracellular space] + H+ [extracellular space] -> GMP [cytosol] + H+ [cytosol]

59. Glutathione transport
   ATP [cytosol] + Reduced glutathione [extracellular space] + H2O [cytosol] -> ADP [cytosol] + Reduced glutathione [cytosol] + H+ [cytosol] + Phosphate [cytosol]
   Genes: CLOINNGCF_001406695_06165 or CLOINNGCF_001406695_09420 or CLOINNGCF_001406695_12220

60. Hexadecanoate transport via proton symport
   H+ [periplasm] + Hexadecanoate (n-C16:0) [periplasm] -> H+ [cytosol] + Hexadecanoate (n-C16:0) [cytosol]

61. L-histidine transport via ABC system, EC 3.6.3.21
   ATP [cytosol] + H2O [cytosol] + L-Histidine [extracellular space] -> ADP [cytosol] + H+ [cytosol] + L-Histidine [cytosol] + Phosphate [cytosol]
   Genes: CLOINNGCF_001406695_05515 or CLOINNGCF_001406695_05520 or CLOINNGCF_001406695_16520

62. Hydroquinone transport inout via proton symport
   H+ [extracellular space] + Hydroquinone [extracellular space] <-> H+ [cytosol] + Hydroquinone [cytosol]

63. L-isoleucine transport via ABC system
   ATP [cytosol] + H2O [cytosol] + L-Isoleucine [extracellular space] -> ADP [cytosol] + H+ [cytosol] + L-Isoleucine [cytosol] + Phosphate [cytosol]
   Genes: CLOINNGCF_001406695_05515 or CLOINNGCF_001406695_05520 or CLOINNGCF_001406695_16520 or (CLOINNGCF_001406695_17930 and CLOINNGCF_001406695_17935 and CLOINNGCF_001406695_17940 and CLOINNGCF_001406695_17945 and CLOINNGCF_001406695_17950)

64. L isoleucine reversible transport via proton symport
   H+ [extracellular space] + L-Isoleucine [extracellular space] -> H+ [cytosol] + L-Isoleucine [cytosol]
   Genes: CLOINNGCF_001406695_01615 or CLOINNGCF_001406695_13425 or (CLOINNGCF_001406695_01615 and CLOINNGCF_001406695_01620)

65. Inositol transport in via ABC transport
   ATP [cytosol] + H2O [cytosol] + Myo-Inositol [extracellular space] -> ADP [cytosol] + H+ [cytosol] + Myo-Inositol [cytosol] + Phosphate [cytosol]
   Genes: CLOINNGCF_001406695_01605

66. Potassium ABC transporter, EC 3.6.3.10, 3.6.3.12
   ATP [cytosol] + H2O [cytosol] + Potassium [extracellular space] -> ADP [cytosol] + H+ [cytosol] + Potassium [cytosol] + Phosphate [cytosol]
   Genes: CLOINNGCF_001406695_07020 or (CLOINNGCF_001406695_07025 and CLOINNGCF_001406695_07030)

67. Potassium transport via uniport (facilitated diffusion)
   Potassium [extracellular space] <-> Potassium [cytosol]
   Genes: CLOINNGCF_001406695_07055 or CLOINNGCF_001406695_17315 or (CLOINNGCF_001406695_07045 and CLOINNGCF_001406695_07050)

68. Lactose transport via ABC system (import)
   ATP [cytosol] + H2O [cytosol] + Lactose [extracellular space] -> ADP [cytosol] + H+ [cytosol] + Lactose [cytosol] + Phosphate [cytosol]
   Genes: CLOINNGCF_001406695_02010

69. Cysteate transport via ABC system
   L-Cysteate [extracellular space] + ATP [cytosol] + H2O [cytosol] -> L-Cysteate [cytosol] + ADP [cytosol] + H+ [cytosol] + Phosphate [cytosol]
   Genes: CLOINNGCF_001406695_12370

70. L-leucine transport via ABC system
   ATP [cytosol] + H2O [cytosol] + L-Leucine [extracellular space] -> ADP [cytosol] + H+ [cytosol] + L-Leucine [cytosol] + Phosphate [cytosol]
   Genes: CLOINNGCF_001406695_05515 or CLOINNGCF_001406695_05520 or CLOINNGCF_001406695_16520 or (CLOINNGCF_001406695_17930 and CLOINNGCF_001406695_17935 and CLOINNGCF_001406695_17940 and CLOINNGCF_001406695_17945 and CLOINNGCF_001406695_17950)